Aminobenzoate degradation in Propionibacterium acnes TypeIA2 P.acn33
Subsystem of Path2Models BMID000000141936, a genome-scale metabolic model of Propionibacterium acnes TypeIA2 P.acn33. It holds 6 reactions and 4 genes.
The model assigns no subsystems; reactions are grouped by the KEGG pathway of their KEGG reaction, so a group may be only a fragment of its pathway. Arrows are two-way because the pipeline did not curate directions.

1. (S)-3-Hydroxybutanoyl-CoA hydro-lyase, EC 4.2.1.-, 4.2.1.116, 4.2.1.17, 4.2.1.55
   H2O + crotonoyl-CoA(4-) ⇌ (S)-3-hydroxybutanoyl-CoA(4-)  (intracellular)
   Genes: TIA2EST2_09225 or MetaCyc_GJX4_1839_MONOMER
   KEGG R03026

2. Anthranilate,NADH:oxygen oxidoreductase (1,2-hydroxylating, deaminating, decarboxylating), EC 1.14.12.1
   3 H(+) + NADH(2-) + anthranilate + dioxygen ⇌ CO(2) + NH4(+) + catechol + NAD(+)  (intracellular)
   Genes: TIA2EST2_07670
   KEGG R00823

3. Anthranilate,NADPH:oxygen oxidoreductase (1,2-hydroxylating, deaminating, decarboxylating), EC 1.14.12.1
   3 H(+) + anthranilate + dioxygen + NADPH ⇌ CO(2) + NH4(+) + catechol + NADP(+)  (intracellular)
   Genes: TIA2EST2_07670
   KEGG R00825

4. R05421, EC 3.1.8.1
   H2O + parathion ⇌ 2 H(+) + diethylthiophosphate + 4-nitrophenolate  (intracellular)
   Genes: MetaCyc_GJX4_850_MONOMER
   KEGG R05421

5. R05486
   H2O + diethylthiophosphate ⇌ H(+) + diethylphosphate + hydrogen sulfide  (intracellular)
   KEGG R05486

6. R05548, EC 3.1.8.1
   H2O + paraoxon ⇌ 2 H(+) + diethylphosphate + 4-nitrophenolate  (intracellular)
   Genes: MetaCyc_GJX4_850_MONOMER
   KEGG R05548